Reactions with no subsystem in an organism or community that the file does not name (part 3 of 3)
Subsystem of tmpcompute (MatheusAmorim7/PhysiCellHepatocito), a genome-scale metabolic model of an organism or community that the file does not name. It holds 639 reactions.

- Tetradecanoyl-ACP(c) + NADP+(c) <-> NADPH(c) + (2E)-Tetradecenoyl-ACP(c) in the cyto. r0771, no gene assigned.
- Hexadecanoyl-ACP(c) + NADP+(c) <-> (2E)-Hexadecenoyl-ACP(c) + NADPH(c) in the cyto. r0773, no gene assigned.
- (2E)-Octadecenoyl-ACP(c) + NADPH(c) <-> Stearoyl-ACP(c) + NADP+(c) in the cyto. r1316, no gene assigned.
- NADPH(c) <-> NADPH-redox-potential(c) + NADP+(c) in the cyto. Virtual reaction/potential definition, no gene assigned.
- Dihydroceramide-pool(c) + O2(c) + NADPH(c) <-> 2 H2O(c) + Ceramide-pool(c) + NADP+(c) in the cyto. r1414, no gene assigned.
- dGDP(c) + Oxidized_thioredoxin(c) + H2O(c) <-> Thioredoxin(c) + GDP(c) in the cyto. r0473, no gene assigned.
- dUTP(c) + Oxidized_thioredoxin(c) + H2O(c) <-> Thioredoxin(c) + UTP(c) in the cyto. r0475, no gene assigned.
- dCDP(c) + Oxidized_thioredoxin(c) + H2O(c) <-> Thioredoxin(c) + CDP(c) in the cyto. r0476, no gene assigned.
- D-Tagatose-6P(c) + CTP(c) <-> CDP(c) + Tagatose-1,6PP(c) in the cyto. CTP:D-Tagatose 6-phosphate 1-phosphotransferase Galactose metabolism EC:2.7.1.11, no gene assigned.
- D-Tagatose-6P(c) + ITP(c) <-> IDP(c) + Tagatose-1,6PP(c) in the cyto. ITP:D-Tagatose 6-phosphate 1-phosphotransferase Galactose metabolism EC:2.7.1.11, no gene assigned.
- Glucono-1,5-lactone-6P(c) + H2O(c) <-> 6-Phospho-D-gluconate(c) in the cyto. r0479, no gene assigned.
- N-Acetylglucosamine-6P(c) + H2O(c) <-> Glucosamine-6P(c) + Acetate(c) in the cyto. r0486, no gene assigned.
- Glucosamine-6P(c) + Acetyl-CoA(c) <-> CoA(c) + N-Acetylglucosamine-6P(c) in the cyto. r0485, no gene assigned.
- Acetyl-CoA(c) + L-Carnitine(c) <-> CoA(c) + O-Acetylcarnitine(c) in the cyto. r0534, no gene assigned.
- Choloyl-CoA(c) + H2O(c) <-> Cholate(c) + CoA(c) in the cyto. r0794, no gene assigned.
- Chenodeoxycholoyl-CoA(c) + Taurine(c) <-> CoA(c) + Taurochenodeoxycholate(c) in the cyto. r0798, no gene assigned.
- Palmitoyl-CoA(c) + sn-Glycerol-3P(c) <-> CoA(c) + 1-Acylglycerol-3P-palm(c) in the cyto. r1185, no gene assigned.
- (2E)-Hexadecenoyl-CoA(c) + sn-Glycerol-3P(c) <-> 1-Acylglycerol-3P-palmn(c) + CoA(c) in the cyto. r1186, no gene assigned.
- Stearoyl-CoA(c) + sn-Glycerol-3P(c) <-> CoA(c) + 1-Acylglycerol-3P-stea(c) in the cyto. r1187, no gene assigned.
- Oleoyl-CoA(c) + sn-Glycerol-3P(c) <-> 1-Acylglycerol-3P-ol(c) + CoA(c) in the cyto. r1188, no gene assigned.
- Linoleoyl-CoA(c) + sn-Glycerol-3P(c) <-> 1-Acylglycerol-3P-lin(c) + CoA(c) in the cyto. r1189, no gene assigned.
- Arachidonyl-CoA(c) + sn-Glycerol-3P(c) <-> 1-Acylglycerol-3P-arach(c) + CoA(c) in the cyto. r1190, no gene assigned.
- Phosphatidate-VLDL-TG-pool(c) + CoA(c) <-> Acyl-CoA-VLDL-TG2-pool(c) + 1-Acylglycerol-3P-VLDL-TG1-pool(c) in the cyto. r1211, no gene assigned.
- 1220 1-Acylglycerol-3P-ol(c) + 741 1-Acylglycerol-3P-lin(c) + 24 1-Acylglycerol-3P-arach(c) + 6440 1-Acylglycerol-3P-palm(c) + 823 1-Acylglycerol-3P-stea(c) <-> 9248 1-Acylglycerol-3P-VLDL-TG1-pool(c) in the cyto. r1198, no gene assigned.
- 1200 Palmitoyl-CoA(c) + 384 Stearoyl-CoA(c) + 4260 Oleoyl-CoA(c) + 521 Arachidonyl-CoA(c) + 2810 Linoleoyl-CoA(c) <-> 9175 Acyl-CoA-VLDL-TG2-pool(c) in the cyto. r1204, no gene assigned.
- Phosphatidate-VLDL-PC-pool(c) + CoA(c) <-> Acyl-CoA-VLDL-PC-pool(c) + 1-Acylglycerol-3P-VLDL-PC-pool(c) in the cyto. r1212, no gene assigned.
- 1170 1-Acylglycerol-3P-ol(c) + 2350 1-Acylglycerol-3P-lin(c) + 726 1-Acylglycerol-3P-arach(c) + 3010 1-Acylglycerol-3P-palm(c) + 1300 1-Acylglycerol-3P-stea(c) <-> 8556 1-Acylglycerol-3P-VLDL-PC-pool(c) in the cyto. r1199, no gene assigned.
- 3010 Palmitoyl-CoA(c) + 1300 Stearoyl-CoA(c) + 1170 Oleoyl-CoA(c) + 726 Arachidonyl-CoA(c) + 2350 Linoleoyl-CoA(c) <-> 8556 Acyl-CoA-VLDL-PC-pool(c) in the cyto. r1206, no gene assigned.
- Phosphatidate-VLDL-PE-pool(c) + CoA(c) <-> Acyl-CoA-VLDL-PE-pool(c) + 1-Acylglycerol-3P-VLDL-PE-pool(c) in the cyto. r1213, no gene assigned.
- 628 1-Acylglycerol-3P-ol(c) + 1330 1-Acylglycerol-3P-lin(c) + 2220 1-Acylglycerol-3P-arach(c) + 1260 1-Acylglycerol-3P-palm(c) + 2010 1-Acylglycerol-3P-stea(c) <-> 7448 1-Acylglycerol-3P-VLDL-PE-pool(c) in the cyto. r1200, no gene assigned.
- 1260 Palmitoyl-CoA(c) + 2010 Stearoyl-CoA(c) + 628 Oleoyl-CoA(c) + 2220 Arachidonyl-CoA(c) + 1330 Linoleoyl-CoA(c) <-> 7448 Acyl-CoA-VLDL-PE-pool(c) in the cyto. r1207, no gene assigned.
- Phosphatidate-VLDL-PS-pool(c) + CoA(c) <-> Acyl-CoA-VLDL-PS-pool(c) + 1-Acylglycerol-3P-VLDL-PS-pool(c) in the cyto. r1214, no gene assigned.
- 332 1-Acylglycerol-3P-ol(c) + 181 1-Acylglycerol-3P-lin(c) + 2050 1-Acylglycerol-3P-arach(c) + 345 1-Acylglycerol-3P-palm(c) + 4820 1-Acylglycerol-3P-stea(c) <-> 7728 1-Acylglycerol-3P-VLDL-PS-pool(c) in the cyto. r1201, no gene assigned.
- 345 Palmitoyl-CoA(c) + 4820 Stearoyl-CoA(c) + 332 Oleoyl-CoA(c) + 2050 Arachidonyl-CoA(c) + 181 Linoleoyl-CoA(c) <-> 7728 Acyl-CoA-VLDL-PS-pool(c) in the cyto. r1208, no gene assigned.
- Phosphatidate-VLDL-PI-pool(c) + CoA(c) <-> 1-Acylglycerol-3P-VLDL-PI-pool(c) + Acyl-CoA-VLDL-PI-pool(c) in the cyto. r1215, no gene assigned.
- 1360 1-Acylglycerol-3P-ol(c) + 694 1-Acylglycerol-3P-lin(c) + 2170 1-Acylglycerol-3P-arach(c) + 694 1-Acylglycerol-3P-palm(c) + 3640 1-Acylglycerol-3P-stea(c) <-> 8558 1-Acylglycerol-3P-VLDL-PI-pool(c) in the cyto. r1202, no gene assigned.
- 694 Palmitoyl-CoA(c) + 3640 Stearoyl-CoA(c) + 1360 Oleoyl-CoA(c) + 2170 Arachidonyl-CoA(c) + 694 Linoleoyl-CoA(c) <-> 8558 Acyl-CoA-VLDL-PI-pool(c) in the cyto. r1209, no gene assigned.
- CoA(c) + Phosphatidate-VLDL-SM-pool(c) <-> Acyl-CoA-VLDL-SM-pool(c) + 1-Acylglycerol-3P-VLDL-SM-pool(c) in the cyto. r1216, no gene assigned.
- 656 1-Acylglycerol-3P-ol(c) + 270 1-Acylglycerol-3P-lin(c) + 147 1-Acylglycerol-3P-arach(c) + 6260 1-Acylglycerol-3P-palm(c) + 1490 1-Acylglycerol-3P-stea(c) <-> 8823 1-Acylglycerol-3P-VLDL-SM-pool(c) in the cyto. r1203, no gene assigned.
- 6260 Palmitoyl-CoA(c) + 1490 Stearoyl-CoA(c) + 656 Oleoyl-CoA(c) + 147 Arachidonyl-CoA(c) + 270 Linoleoyl-CoA(c) <-> 8823 Acyl-CoA-VLDL-SM-pool(c) in the cyto. r1210, no gene assigned.
- Sphingosine(c) + Acyl-CoA-VLDL-SM-pool(c) <-> CoA(c) + Ceramide-pool(c) in the cyto. r1239, no gene assigned.
- Triacylglycerol-VLDL-pool(c) + CoA(c) <-> Acyl-CoA-VLDL-TG3-pool(c) + 1,2-Diacylglycerol-VLDL-TG-pool(c) in the cyto. r1223, no gene assigned.
- Phosphatidate-VLDL-TG-pool(c) + H2O(c) <-> 1,2-Diacylglycerol-VLDL-TG-pool(c) + Pi(c) in the cyto. r1217, no gene assigned.
- Ethanolamine-P(c) + H2O(c) <-> Ethanolamine(c) + Pi(c) in the cyto. r0790, no gene assigned.
- Succinate(c) <-> Pi(c) in the cyto. r0828, no gene assigned.
- Malate(c) <-> Pi(c) in the cyto. r0831, no gene assigned.
- H2O(c) + Pyridoxal-P(c) <-> Pyridoxal(c) + Pi(c) in the cyto. r1108, no gene assigned.
- Phosphatidate-VLDL-PC-pool(c) + H2O(c) <-> 1,2-Diacylglycerol-VLDL-PC-pool(c) + Pi(c) in the cyto. r1218, no gene assigned.
- Phosphatidate-VLDL-PE-pool(c) + H2O(c) <-> 1,2-Diacylglycerol-VLDL-PE-pool(c) + Pi(c) in the cyto. r1219, no gene assigned.
- Phosphatidate-VLDL-PS-pool(c) + H2O(c) <-> 1,2-Diacylglycerol-VLDL-PS-pool(c) + Pi(c) in the cyto. r1220, no gene assigned.
- Phosphatidate-VLDL-PI-pool(c) + H2O(c) <-> 1,2-Diacylglycerol-VLDL-PI-pool(c) + Pi(c) in the cyto. r1221, no gene assigned.
- H2O(c) + Phosphatidate-VLDL-SM-pool(c) <-> Pi(c) + 1,2-Diacylglycerol-VLDL-SM-pool(c) in the cyto. r1222, no gene assigned.
- Phosphatidate-Bile-PC-pool(c) + H2O(c) <-> Pi(c) + 1,2-Diacylglycerol-Bile-PC-pool(c) in the cyto. r1287, no gene assigned.
- Glycogenin-G4G7(c) + 3 Pi(c) <-> 3 Glucose-1P(c) + Glycogenin-G4G4(c) in the cyto. r1390, no gene assigned.
- Glucose-1P(c) <-> Glucose-6P(c) in the cyto. r0621, no gene assigned.
- Inositol-1P(c) <-> Glucose-6P(c) in the cyto. r0200, no gene assigned.
- Glucose-6P(c) <-> Pi(c) in the cyto. r2473, no gene assigned.
- Ceramide-1P-pool(c) + H2O(c) <-> Pi(c) + Ceramide-pool(c) in the cyto. r1415, no gene assigned.
- Palmitoyl-CoA(c) + ATP(c) + H2O(c) <-> ADP(c) + Pi(c) in the cyto. r2500, no gene assigned.
- dADP(c) <-> ADP(c) in the cyto. r2424, no gene assigned.
- dUDP(c) <-> ADP(c) in the cyto. r2426, no gene assigned.
- dATP(c) <-> ADP(c) in the cyto. r2430, no gene assigned.
- dGTP(c) <-> ADP(c) in the cyto. r2431, no gene assigned.
- dUTP(c) <-> ADP(c) in the cyto. r2432, no gene assigned.
- SM-pool(c) + H2O(c) <-> Ceramide-pool(c) + Phosphocholine(c) in the cyto. r1408, no gene assigned.
- Glycogenin-G4G4(c) <-> Glycogenin-G7G1(c) in the cyto. Amylo-1,6-glucosidase, 4-alpha-glucanotransferase EC:2.4.1.25, no gene assigned.
- H2O(c) + 1,2-Diacylglycerol-VLDL-PI-pool(c) <-> 1-Acylglycerol-VLDL-PI-pool(c) + Fatty-acid-VLDL-PI-pool(c) in the cyto. r1229, no gene assigned.
- 694 Palmitate(c) + 3640 Stearate(c) + 694 Linoleate(c) + 2170 Arachidonate(c) + 1360 Oleate(c) <-> 8558 Fatty-acid-VLDL-PI-pool(c) in the cyto. r1249, no gene assigned.
- PI-pool(c) + H2O(c) <-> Inositol-1P(c) + 1,2-Diacylglycerol-VLDL-PI-pool(c) in the cyto. r1372, no gene assigned.
- H2O(c) + 1,2-Diacylglycerol-VLDL-PS-pool(c) <-> 1-Acylglycerol-VLDL-PS-pool(c) + Fatty-acid-VLDL-PS-pool(c) in the cyto. r1228, no gene assigned.
- 345 Palmitate(c) + 4820 Stearate(c) + 181 Linoleate(c) + 2050 Arachidonate(c) + 332 Oleate(c) <-> 7728 Fatty-acid-VLDL-PS-pool(c) in the cyto. r1248, no gene assigned.
- H2O(c) + 1,2-Diacylglycerol-VLDL-PE-pool(c) <-> 1-Acylglycerol-VLDL-PE-pool(c) + Fatty-acid-VLDL-PE-pool(c) in the cyto. r1227, no gene assigned.
- 1260 Palmitate(c) + 2010 Stearate(c) + 1330 Linoleate(c) + 2220 Arachidonate(c) + 628 Oleate(c) <-> 7448 Fatty-acid-VLDL-PE-pool(c) in the cyto. r1247, no gene assigned.
- PE-VLDL-pool(c) + Serine(c) <-> PS-VLDL-pool(c) + Ethanolamine(c) in the cyto. r1191, no gene assigned.
- H2O(c) + PE-VLDL-pool(c) <-> Phosphatidate-VLDL-PE-pool(c) + Ethanolamine(c) in the cyto. r1371, no gene assigned.
- Triacylglycerol-VLDL-pool(c) + H2O(c) <-> Fatty-acid-VLDL-TG3-pool(c) + 1,2-Diacylglycerol-VLDL-TG-pool(c) in the cyto. r1224, no gene assigned.
- H2O(c) + 1,2-Diacylglycerol-VLDL-TG-pool(c) <-> 1-Acylglycerol-VLDL-TG1-pool(c) + Fatty-acid-VLDL-TG2-pool(c) in the cyto. r1225, no gene assigned.
- 1200 Palmitate(c) + 384 Stearate(c) + 2810 Linoleate(c) + 521 Arachidonate(c) + 4260 Oleate(c) <-> 9175 Fatty-acid-VLDL-TG2-pool(c) in the cyto. r1242, no gene assigned.
- 849 Palmitate(c) + 584 Stearate(c) + 2780 Linoleate(c) + 264 Arachidonate(c) + 4570 Oleate(c) <-> 9047 Fatty-acid-VLDL-TG3-pool(c) in the cyto. r1243, no gene assigned.
- 849 Palmitoyl-CoA(c) + 584 Stearoyl-CoA(c) + 4570 Oleoyl-CoA(c) + 264 Arachidonyl-CoA(c) + 2780 Linoleoyl-CoA(c) <-> 9047 Acyl-CoA-VLDL-TG3-pool(c) in the cyto. r1205, no gene assigned.
- Phosphatidate-Bile-PC-pool(c) + CoA(c) <-> Acyl-CoA-Bile-PC-pool(c) + 1-Acylglycerol-3P-Bile-PC-pool(c) in the cyto. r1286, no gene assigned.
- 4140 Palmitoyl-CoA(c) + 268 (2E)-Hexadecenoyl-CoA(c) + 550 Stearoyl-CoA(c) + 1209 Oleoyl-CoA(c) + 564 Arachidonyl-CoA(c) + 3283 Linoleoyl-CoA(c) <-> 10014 Acyl-CoA-Bile-PC-pool(c) in the cyto. r1285, no gene assigned.
- 268 1-Acylglycerol-3P-palmn(c) + 1209 1-Acylglycerol-3P-ol(c) + 3283 1-Acylglycerol-3P-lin(c) + 564 1-Acylglycerol-3P-arach(c) + 4140 1-Acylglycerol-3P-palm(c) + 550 1-Acylglycerol-3P-stea(c) <-> 10014 1-Acylglycerol-3P-Bile-PC-pool(c) in the cyto. r1284, no gene assigned.
- Oleoyl-CoA(c) + L-Carnitine(c) <-> CoA(c) + L-Oleoylcarnitine(c) in the cyto. r1394, no gene assigned.
- Propanoyl-CoA(c) + L-Carnitine(c) <-> CoA(c) + O-Propanoylcarnitine(c) in the cyto. r1396, no gene assigned.
- Butyryl-CoA(c) + L-Carnitine(c) <-> CoA(c) + O-Butanoylcarnitine(c) in the cyto. r1398, no gene assigned.
- Sphinganine(c) + Acyl-CoA-VLDL-SM-pool(c) <-> Dihydroceramide-pool(c) + CoA(c) in the cyto. r1412, no gene assigned.
- ATP(c) + CoA(c) + Palmitolate(c) <-> AMP(c) + palmitoleoyl-CoA(c) + PPi(c) in the cyto. r1488, no gene assigned.
- AMP(c) <-> ATP(c) in the cyto. r0811, no gene assigned.
- dADP(c) <-> ATP(c) in the cyto. r2421, no gene assigned.
- dGDP(c) <-> ATP(c) in the cyto. r2422, no gene assigned.
- dUDP(c) <-> ATP(c) in the cyto. r2423, no gene assigned.
- dATP(c) <-> ATP(c) in the cyto. r2427, no gene assigned.
- dGTP(c) <-> ATP(c) in the cyto. r2428, no gene assigned.
- dUTP(c) <-> ATP(c) in the cyto. r2429, no gene assigned.
- Palmitoyl-CoA(c) + O2(c) + 2 Ferrocytochrome_b5(c) <-> palmitoleoyl-CoA(c) + 2 Ferricytochrome_b5(c) + 2 H2O(c) in the cyto. Steroyl Coenzyme A, Hydrogen-Donor:Oxygen Oxidoreductase Polyunsaturated Fatty Acid Biosynthesis, no gene assigned.
- Stearoyl-CoA(c) + O2(c) + 2 Ferrocytochrome_b5(c) <-> Oleoyl-CoA(c) + 2 Ferricytochrome_b5(c) + 2 H2O(c) in the cyto. Steroyl Coenzyme A, Hydrogen-Donor:Oxygen Oxidoreductase Polyunsaturated Fatty Acid Biosynthesis, no gene assigned.
- 5,6-Dihydrouracil(c) + H2O(c) <-> 3-Ureidopropionate(c) in the cyto. r0516, no gene assigned.
- H2O(c) + 4-Imidazolone-5-propanoate(c) <-> N-Formimino-L-glutamate(c) in the cyto. r0519, no gene assigned.
- NAD+(c) + H2O(c) + Betaine_aldehyde(c) <-> Betaine(c) + NADH(c) in the cyto. r0552, no gene assigned.
- Gentisate_aldehyde(c) + NAD+(c) + H2O(c) <-> 2,5-Dihydroxybenzoate(c) + NADH(c) in the cyto. Gentisate aldehyde:NAD+ oxidoreductase Tyrosine metabolism EC:1.2.1.29 (EC 1.2.3.1), no gene assigned.
- 2-Aminoadipate_6-semialdehyde(c) + NAD+(c) + H2O(c) <-> NADH(c) + L-2-Aminoadipate(c) in the cyto. r0594, no gene assigned.
- NAD+(c) + trans-4-Hydroxy-L-proline(c) <-> L-1-Pyrroline-3-hydroxy-5-carboxylate(c) + NADH(c) in the cyto. r0615, no gene assigned.
- NAD+(c) + H2O(c) + 3alpha,7alpha,12alpha-Trihydroxy-5beta-cholestan-26-al(c) <-> 3alpha,7alpha,12alpha-Trihydroxy-5beta-cholestanate(c) + NADH(c) in the cyto. r0625, no gene assigned.
- 5beta-Cholestane-3alpha,7alpha,12alpha,26-tetrol(c) + NAD+(c) <-> NADH(c) + 3alpha,7alpha,12alpha-Trihydroxy-5beta-cholestan-26-al(c) in the cyto. r0626, no gene assigned.
- 2-Methyl-3-oxopropanoate(c) + NAD+(c) + H2O(c) <-> Methylmalonate(c) + NADH(c) in the cyto. (S)-Methylmalonate semialdehyde:NAD+ oxidoreductase Valine, leucine and isoleucine degradation EC:1.2.1.3, no gene assigned.
- 2-Aminomuconate_semialdehyde(c) + NAD+(c) + H2O(c) <-> 2-Aminomuconate(c) + NADH(c) in the cyto. r0645, no gene assigned.
- 5beta-Cholestane-3alpha,7alpha-diol(c) + NAD+(c) <-> 7alpha-Hydroxy-5beta-cholestan-3-one(c) + NADH(c) in the cyto. r0746, no gene assigned.
- 3alpha,7alpha,12alpha-Trihydroxycoprostane(c) + NAD+(c) <-> NADH(c) + 7alpha,12alpha-Dihydroxy-5beta-cholestan-3-one(c) in the cyto. r0749, no gene assigned.
- 5-Hydroxyindoleacetaldehyde(c) + NAD+(c) + H2O(c) <-> NADH(c) + 5-Hydroxyindoleacetate(c) in the cyto. r0758, no gene assigned.
- NADH(c) <-> NAD+(c) + NADH-redox-potential(c) in the cyto. Virtual reaction/potential definition, no gene assigned.
- Hydroxymethylglutathione(c) + NAD+(c) <-> NADH(c) + Formylglutathione(c) in the cyto. S-(hydroxymethyl)glutathione dehydrogenase Methane metabolism EC:1.1.1.284, no gene assigned.
- 2 H2O(c) + NAD+(c) + Oleoyl-CoA(c) <-> NADH(c) + O2(c) + Stearoyl-CoA(c) in the cyto. r1465, no gene assigned.
- Linoleoyl-CoA(c) + NADH(c) + O2(c) <-> gamma-Linolenoyl-CoA(c) + H2O(c) + NAD+(c) in the cyto. r1469, no gene assigned.
- 2,5-Dihydroxybenzoate(c) + H2O2(c) <-> Gentisate_aldehyde(c) + O2(c) + H2O(c) in the cyto. Aldehyde oxidase Tyrosine metabolism EC:1.2.3.1 (EC 1.2.1.29), no gene assigned.
- 4-Imidazolone-5-propanoate(c) <-> Urocanate(c) + H2O(c) in the cyto. r0577, no gene assigned.
- H2O(c) + Pantetheine(c) <-> Pantothenate(c) + Cysteamine(c) in the cyto. r0581, no gene assigned.
- Cysteamine(c) + O2(c) <-> Hypotaurine(c) in the cyto. r0539, no gene assigned.
- Dihydrothymine(c) + H2O(c) <-> 3-Ureidoisobutyrate(c) in the cyto. r0593, no gene assigned.
- Hydroxymethylbilane(c) <-> UroporphyrinogenIII(c) + H2O(c) in the cyto. r0599, no gene assigned.
- Methylmalonate(c) + H2O2(c) <-> 2-Methyl-3-oxopropanoate(c) + O2(c) + H2O(c) in the cyto. (S)-Methylmalonate semialdehyde:oxygen oxidoreductase Valine, leucine and isoleucine degradation EC:1.2.3.1, no gene assigned.
- (R)-3-Hydroxybutanoyl-ACP(c) <-> But-2-enoyl-ACP(c) + H2O(c) in the cyto. r0681, no gene assigned.
- (R)-3-Hydroxydecanoyl-ACP(c) <-> (2E)-Decenoyl-ACP(c) + H2O(c) in the cyto. r0693, no gene assigned.
- (R)-3-Hydroxyoctanoyl-ACP(c) <-> (2E)-Octenoyl-ACP(c) + H2O(c) in the cyto. r0695, no gene assigned.
- (R)-3-Hydroxypalmitoyl-ACP(c) <-> (2E)-Hexadecenoyl-ACP(c) + H2O(c) in the cyto. r0697, no gene assigned.
- HMA(c) <-> H2O(c) + (2E)-Tetradecenoyl-ACP(c) in the cyto. r0702, no gene assigned.
- 5-Hydroxyindoleacetaldehyde(c) + O2(c) + H2O(c) <-> H2O2(c) + 5-Hydroxyindoleacetate(c) in the cyto. r0759, no gene assigned.
- O2(c) + Pyridoxine-P(c) <-> H2O2(c) + Pyridoxal-P(c) in the cyto. r0091, no gene assigned.
- 2 O2.-(c) <-> H2O2(c) + O2(c) in the cyto. r1452, no gene assigned.
- Tryptophan(c) + O2(c) <-> L-Formylkynurenine(c) in the cyto. r0169, no gene assigned.
- Homogentisate(c) + O2(c) <-> 4-Maleylacetoacetate(c) in the cyto. r0543, no gene assigned.
- 4-Maleylacetoacetate(c) <-> Fumarylacetoacetate(c) in the cyto. r0605, no gene assigned.
- Dihomo-gamma-linolenoyl-CoA(c) + NADH(c) + O2(c) <-> Arachidonyl-CoA(c) + H2O(c) + NAD+(c) in the cyto. r1470, no gene assigned.
- D-3-Hydroxyhexanoyl-ACP(c) <-> H2O(c) + (2E)-Hexenoyl-ACP(c) in the cyto. r0762, no gene assigned.
- D-3-Hydroxydodecanoyl-ACP(c) <-> (2E)-Dodecenoyl-ACP(c) + H2O(c) in the cyto. r0770, no gene assigned.
- H2O(c) + Stearoyl-ACP(c) <-> ACP(c) + Stearate(c) in the cyto. r1317, no gene assigned.
- 6440 Palmitate(c) + 823 Stearate(c) + 741 Linoleate(c) + 24 Arachidonate(c) + 1220 Oleate(c) <-> 9248 Fatty-acid-VLDL-TG1-pool(c) in the cyto. r1241, no gene assigned.
- 3010 Palmitate(c) + 1300 Stearate(c) + 2350 Linoleate(c) + 726 Arachidonate(c) + 1170 Oleate(c) <-> 8556 Fatty-acid-VLDL-PC-pool(c) in the cyto. r1245, no gene assigned.
- PC-VLDL-pool(c) + H2O(c) <-> Phosphatidate-VLDL-PC-pool(c) + Choline(c) in the cyto. r1369, no gene assigned.
- 43 Palmitoyl-CoA(c) + 47 (2E)-Hexadecenoyl-CoA(c) + 19 Stearoyl-CoA(c) + 138 Oleoyl-CoA(c) + 738 Linoleoyl-CoA(c) <-> 985 Acyl-CoA-CL-pool(c) in the cyto. r1305, no gene assigned.
- L-Oleoylcarnitine(c) <-> L-Carnitine(c) in the cyto. r2436, no gene assigned.
- L-Carnitine(c) <-> O-Acetylcarnitine(c) in the cyto. r0996, no gene assigned.
- O-Acetylcarnitine(c) <-> L-Carnitine(c) in the cyto. r2433, no gene assigned.
- L-Carnitine(c) <-> palmitoleoyl-Carnitine(c) in the cyto. r1001, no gene assigned.
- L-Palmitoylcarnitine(c) <-> L-Carnitine(c) in the cyto. r2435, no gene assigned.
- N-Acetylglucosamine-6P(c) <-> N-Acetylglucosamine-1P(c) in the cyto. r0491, no gene assigned.
- Sedoheptulose-1,7PP(c) <-> DHAP(c) + Erythrose-4P(c) in the cyto. Sedoheptulose 1,7-bisphosphate D-glyceraldehyde-3-phosphate-lyase Carbon fixation EC:4.1.2.13, no gene assigned.
- GAP(c) <-> DHAP(c) in the cyto. r0243, no gene assigned.
- Fructose-1,6PP(c) <-> DHAP(c) + GAP(c) in the cyto. r0256, no gene assigned.
- Fructose-1P(c) <-> DHAP(c) + Glyceraldehyde(c) in the cyto. r0554, no gene assigned.
- 2-Deoxy-D-ribose-5P(c) <-> GAP(c) + Acetaldehyde(c) in the cyto. r0254, no gene assigned.
- 3-Phosphoserine(c) + AKG(c) <-> 3-Phosphonooxypyruvate(c) + Glutamate(c) in the cyto. r0663, no gene assigned.
- AKG(c) + 3-Hydroxy-L-kynurenine(c) <-> 4-(2-Amino-3-hydroxyphenyl)-2,4-dioxobutanoate(c) + Glutamate(c) in the cyto. r0662, no gene assigned.
- Phenylalanine(c) + H+(PG)(c) <-> in the cyto. r1455, no gene assigned.
- H+(PG)(c) <-> (R)-3-Hydroxybutanoate(c) in the cyto. r1463, no gene assigned.
- Malate(c) <-> Citrate(c) + H+(PG)(c) in the cyto. r2383, no gene assigned.
- Lysine(c) <-> H+(PG)(c) in the cyto. r2414, no gene assigned.
- Arginine(c) <-> H+(PG)(c) in the cyto. r2415, no gene assigned.
- Citrulline(c) <-> H+(PG)(c) in the cyto. r2417, no gene assigned.
- Citrate(c) <-> Isocitrate(c) in the cyto. r0315, no gene assigned.
- Malate(c) <-> Isocitrate(c) in the cyto. r0913, no gene assigned.
- Citrate(c) <-> Isocitrate(c) in the cyto. r0917, no gene assigned.
- AKG(c) <-> Isocitrate(c) in the cyto. r1147, no gene assigned.
- Citrate(c) <-> Malate(c) in the cyto. r0912, no gene assigned.
- AKG(c) <-> Malate(c) in the cyto. r0820, no gene assigned.
- Malate(c) <-> Sulfite(c) in the cyto. r0833, no gene assigned.
- Citrate(c) <-> PEP(c) in the cyto. r0916, no gene assigned.
- AKG(c) <-> Citrate(c) in the cyto. r2373, no gene assigned.
- GSH(c) + Formaldehyde(c) <-> Hydroxymethylglutathione(c) in the cyto. S-(hydroxymethyl)glutathione synthase Methane metabolism EC:4.4.1.22, no gene assigned.
- 6-[(1S,2R)-1,2-Dihydroxy-3-triphosphooxypropyl]-7,8-dihydropterin(c) <-> Triphosphate(c) + 6-Pyruvoyltetrahydropterin(c) in the cyto. r0674, no gene assigned.
- Glycogenin-G11(c) <-> Glycogenin-G4G7(c) in the cyto. r1389, no gene assigned.
- N-Acetylglucosamine(c) <-> N-Acetyl-D-mannosamine(c) in the cyto. r0291, no gene assigned.
- NH4+(c) <-> NH3(c) in the cyto. r1085, no gene assigned.
- dUMP(c) + 5,10-Methylene-THF(c) <-> Dihydrofolate(c) + dTMP(c) in the cyto. r0501, no gene assigned.
- FAD(c) <-> FADH2(c) in the cyto. Postulated transport reaction, no gene assigned.
- FADH2(c) <-> FAD(c) + FADH-redox-potential(c) in the cyto. Virtual reaction/potential definition, no gene assigned.
- Argininosuccinate(c) <-> Fumarate(c) + Arginine(c) in the cyto. r0261, no gene assigned.
- SAICAR(c) <-> Fumarate(c) + AICAR(c) in the cyto. r0699, no gene assigned.
- Fumarate(c) <-> Succinate(c) in the cyto. r0821, no gene assigned.
- S-Adenosylmethioninamine(c) + Putrescine(c) <-> 5-Methylthioadenosine(c) + Spermidine(c) in the cyto. r0429, no gene assigned.
- S-Adenosylmethioninamine(c) + Spermidine(c) <-> 5-Methylthioadenosine(c) + Spermine(c) in the cyto. r0574, no gene assigned.
- 2-Oxoadipate(c) <-> AKG(c) in the cyto. r0945, no gene assigned.
- (S)-Dihydroorotate(c) <-> Orotate(c) in the cyto. r0416, no gene assigned.
- O2(s) + 4 Fe2+(s) <-> 2 H2O(s) + 4 Fe3+(s) in the ext. Fe(II):oxygen oxidoreductase Porphyrin and chlorophyll metabolism EC:1.16.3.1, no gene assigned.
- H2O(s) + Maltose(s) <-> 2 Glucose(s) in the ext. r0014, no gene assigned.
- Sucrose(s) + H2O(s) <-> Fructose(s) + Glucose(s) in the ext. r0194, no gene assigned.
- Lactose(s) + H2O(s) <-> Glucose(s) + Galactose(s) in the ext. r0266, no gene assigned.
- H2O(s) + Isomaltose(s) <-> 2 Glucose(s) in the ext. Isomaltose 6-alpha-D-glucanohydrolase Starch and sucrose metabolism EC:3.2.1.10, no gene assigned.
- H2O(s) + 3-Ketolactose(s) <-> Glucose(s) + 3-Keto-beta-D-galactose(s) in the ext. 3-Ketolactose galactohydrolase Galactose metabolism EC:3.2.1.23, no gene assigned.
- Trehalose(s) + H2O(s) <-> 2 Glucose(s) in the ext. r0785, no gene assigned.
- Galactosylglycerol(s) + H2O(s) <-> Galactose(s) + Glycerol(s) in the ext. Galactosylglycerol galactohydrolase Galactose metabolism EC:3.2.1.22 EC:3.2.1.23, no gene assigned.
- LacCer-pool(s) + H2O(s) <-> Galactose(s) + Glucosylceramide-pool(s) in the ext. r1410, no gene assigned.
- H2O(s) + GM1-pool(s) <-> Galactose(s) + GM2-pool(s) in the ext. D-Galactosyl-N-acetyl-D-galactosaminyl-(N-acetylneuraminyl)-D- galactosyl-D-glucosylceramide galactohydrolase EC:3.2.1.23, no gene assigned.
- ADP(s) + H2O(s) <-> AMP(s) + Pi(s) in the ext. r0029, no gene assigned.
- UDP(s) + H2O(s) <-> Pi(s) + UMP(s) in the ext. r0036, no gene assigned.
- UTP(s) + H2O(s) <-> UDP(s) + Pi(s) in the ext. r0039, no gene assigned.
- AMP(s) + H2O(s) <-> Pi(s) + Adenosine(s) in the ext. r0046, no gene assigned.
- GDP(s) + H2O(s) <-> GMP(s) + Pi(s) in the ext. r0098, no gene assigned.
- GTP(s) + H2O(s) <-> GDP(s) + Pi(s) in the ext. r0103, no gene assigned.
- CMP(s) + H2O(s) <-> Cytidine(s) + Pi(s) in the ext. r0135, no gene assigned.
- H2O(s) + ITP(s) <-> IDP(s) + Pi(s) in the ext. r0181, no gene assigned.
- IDP(s) + H2O(s) <-> IMP(s) + Pi(s) in the ext. r0234, no gene assigned.
- DHAP(s) + H2O(s) <-> Glycerone(s) + Pi(s) in the ext. Glycerone phosphate phosphohydrolase (alkaline optimum) EC:3.1.3.1 (EC 3.1.3.2), no gene assigned.
- GMP(s) + H2O(s) <-> Pi(s) + Guanosine(s) in the ext. r0298, no gene assigned.
- Lactose-6P(s) + H2O(s) <-> Lactose(s) + Pi(s) in the ext. Lactose 6-phosphate galactohydrolase Galactose metabolism EC:3.2.1.23, no gene assigned.
- 4-Nitrophenyl-P(s) + H2O(s) <-> PNP(s) + Pi(s) in the ext. 4-Nitrophenyl phosphate phosphohydrolase gamma-Hexachlorocyclohexane degradation EC:3.1.3.2 EC:3.1.3.41 EC:3.1.3.1, no gene assigned.
- 6-[(1S,2R)-1,2-Dihydroxy-3-triphosphooxypropyl]-7,8-dihydropterin(s) + 3 H2O(s) <-> Dihydroneopterin(s) + 3 Pi(s) in the ext. 2-Amino-4-hydroxy-6-(erythro-1,2,3-trihydroxypropyl) dihydropteridine triphosphate phosphohydrolase (alkaline optimum) Folate biosynthesis EC:3.1.3.1, no gene assigned.
- H2O(s) + Adenosine(s) <-> Inosine(s) + NH3(s) in the ext. r0347, no gene assigned.
- NH4+(s) <-> NH3(s) in the ext. r1086, no gene assigned.
- H2O2(s) + 2 GSH(s) <-> GSSG(s) + 2 H2O(s) in the ext. r0088, no gene assigned.
- GSH(s) + H2O(s) <-> Glutamate(s) + Cys-Gly(s) in the ext. r0130, no gene assigned.
- L-3-Cyanoalanine(s) + Glutamate(s) <-> gamma-Glutamyl-beta-cyanoalanine(s) + H2O(s) in the ext. (5-Glutamyl)-peptide:amino-acid 5-glutamyltransferase Cyanoamino acid metabolism EC:2.3.2.2, no gene assigned.
- H2O(s) + Cys-Gly(s) <-> Cysteine(s) + Glycine(s) in the ext. r0215, no gene assigned.
- L-3-Cyanoalanine(s) + Glutamate(s) <-> gamma-Glutamyl-3-aminopropiononitrile(s) + H2O(s) + CO2(s) in the ext. (5-Glutamyl)-peptide:amino-acid 5-glutamyltransferase Cyanoamino acid metabolism EC:2.3.2.2, no gene assigned.
- Carbonate(s) <-> CO2(s) + H2O(s) in the ext. r1418, no gene assigned.
- UroporphyrinogenI(s) <-> CoproporphyrinogenI(s) + 4 CO2(s) in the ext. Uroporphyrinogen I carboxy-lyase Porphyrin and chlorophyll metabolism EC:4.1.1.37, no gene assigned.
- 2PG(c) <-> 3PG(c) in the cyto. r0341, no gene assigned.
- 6-Deoxy-L-galactose(c) <-> L-Fuculose(c) in the cyto. L-Fucose ketol-isomerase Fructose and mannose metabolism EC:5.3.1.25 (EC 5.3.1.3), no gene assigned.
- Protein_lysine(c) <-> Lysine(c) in the cyto. r1386, no gene assigned.
- Carbonate(c) <-> HCO3-(c) in the cyto. r1419, no gene assigned.
- Carbonate(s) <-> HCO3-(s) in the ext. r1420, no gene assigned.
- UDP-N-acetylglucosamine(c) <-> UDP-N-acetyl-D-galactosamine(c) in the cyto. r0116, no gene assigned.
- Mannose-6P(c) <-> Mannose-1P(c) in the cyto. r0404, no gene assigned.
- Sphinganine-1P(c) <-> Ethanolamine-P(c) + Hexadecanal(c) in the cyto. r0537, no gene assigned.
- PAPS(c) <-> PAP(c) + activated-sulphur(c) in the cyto. Virtual reaction/potential definition, no gene assigned.